AOryzifermentans (Anna-cell/mimeco): L-homophenylalanine biosynthesis
Organism: an organism or community that the file does not name
3 reactions and 3 genes.

reaction | equation | compartment | EC | gene rule | PMID
L-phenylalanine:pyruvate aminotransferase | Pyruvate + L-Phenylalanine ⇌ L-Alanine + Phenylpyruvate | cytosol | 2.6.1.58 | - | -
L-tyrosine:pyruvate aminotransferase | Pyruvate + L-Tyrosine ⇌ L-Alanine + p-hydroxyphenylpyruvate | cytosol | 2.6.1.58 | - | -
L-Phenylalanine:2-oxoglutarate aminotransferase | 2-Oxoglutarate + L-Phenylalanine ⇌ L-Glutamate + Phenylpyruvate | cytosol | 2.6.1.1, 2.6.1.57, 2.6.1.27 | WP_035353357.1 or WP_089179365.1 or WP_089179366.1 | -

Genes: WP_035353357.1, WP_089179365.1, WP_089179366.1